iPae_1146_medium (maxm4/paSAmcs): Fatty acid metabolism
Organism: Pseudomonas aeruginosa PAO1
40 reactions and 28 genes.

reaction | equation | compartment | EC | gene rule | PMID
ACOAD4f: acyl-CoA dehydrogenase (decanoyl-CoA) | FAD + Decanoyl-CoA -> FADH2 + (2E)-Decenoyl-CoA | cytoplasm | 1.3.99.3 | PA0879 or PA0506 or PA2550 | -
ECOAH4: (S)-Hydroxydecanoyl-CoA hydro-lyase | (S)-Hydroxydecanoyl-CoA <-> (2E)-Decenoyl-CoA + H2O | cytoplasm | 4.2.1.17, 4.2.1.74 | PA4980 or PA1629 or PA3590 or PA4330 or PA5188 or PA0744 or moaA2 [PA1505] or PA1737 or faoA [PA3014] | -
ACOAD5f: acyl-CoA dehydrogenase (dodecanoyl-CoA) | FAD + Lauroyl-CoA -> FADH2 + (2E)-Dodecenoyl-CoA | cytoplasm | 1.3.3.6, 1.3.8.7, 1.3.8.8 | PA0879 or PA0506 or PA2550 | -
ECOAH5: (S)-3-Hydroxydodecanoyl-CoA hydro-lyase | (S)-3-Hydroxydodecanoyl-CoA <-> (2E)-Dodecenoyl-CoA + H2O | cytoplasm | 4.2.1.17, 4.2.1.74 | PA4980 or PA1629 or PA3590 or PA4330 or PA5188 or PA0744 or moaA2 [PA1505] or PA1737 or faoA [PA3014] | -
ACOAD3f: acyl-CoA dehydrogenase (octanoyl-CoA) | FAD + Octanoyl-CoA -> FADH2 + (2E)-Octenoyl-CoA | cytoplasm | 1.3.3.6, 1.3.8.7, 1.3.8.8 | PA0879 or PA0506 or PA2550 | -
ECOAH3: (S)-Hydroxyoctanoyl-CoA hydro-lyase | (S)-Hydroxyoctanoyl-CoA <-> (2E)-Octenoyl-CoA + H2O | cytoplasm | 4.2.1.17, 4.2.1.74 | PA4980 or PA1629 or PA3590 or PA4330 or PA5188 or PA0744 or moaA2 [PA1505] or PA1737 or faoA [PA3014] | -
ACOAD2f: acyl-CoA dehydrogenase (hexanoyl-CoA) | FAD + Hexanoyl-CoA -> FADH2 + (2E)-Hexenoyl-CoA | cytoplasm | 1.3.99.3 | PA0879 or PA0506 or PA2552 | -
ECOAH2: (S)-Hydroxyhexanoyl-CoA hydro-lyase | (S)-Hydroxyhexanoyl-CoA <-> (2E)-Hexenoyl-CoA + H2O | cytoplasm | 4.2.1.17, 4.2.1.74 | PA4980 or PA1629 or PA3590 or PA4330 or PA5188 or PA0744 or moaA2 [PA1505] or PA1737 or faoA [PA3014] | -
ACOAD1f: Butanoyl-CoAoxygen 2-oxidoreductase | FAD + Butyryl-CoA -> FADH2 + Crotonyl-CoA | cytoplasm | 1.3.3.6, 1.3.99.2, 1.3.99.3, 1.3.99.- | PA0879 or PA0506 or PA2552 | -
GLTCOAD: glutaryl-CoA dehydrogenase | FAD + H+ + Glutaryl-CoA <-> FADH2 + Crotonyl-CoA + CO2 | cytoplasm | 1.3.8.6 | gcdH [PA0447] | -
HACD1: (S)-3-Hydroxybutanoyl-CoANAD+ oxidoreductase | NAD + (S)-3-Hydroxybutyryl-CoA <-> NADH + H+ + Acetoacetyl-CoA | cytoplasm | 1.1.1.35, 1.1.1.211 | PA1737 or faoA [PA3014] or PA3590 or PA1628 or PA5188 | -
HACD5: (S)-3-Hydroxydodecanoyl-CoANAD+ oxidoreductase | NAD + (S)-3-Hydroxydodecanoyl-CoA <-> NADH + H+ + 3-Oxododecanoyl-CoA | cytoplasm | 1.1.1.35, 1.1.1.211 | PA1737 or faoA [PA3014] or PA3590 or PA1628 or PA5188 | -
KAT5: Decanoyl-CoAacetyl-CoA C-acyltransferase | Decanoyl-CoA + Acetyl-CoA <-> 3-Oxododecanoyl-CoA + CoA | cytoplasm | 2.3.1.16 | pcaF [PA0228] or PA3589 or foaB [PA3013] or PA2940 | -
HACD7: (S)-3-Hydroxyhexadecanoyl-CoANAD+ oxidoreductase | NAD + (S)-3-Hydroxyhexadecanoyl-CoA <-> NADH + H+ + 3-Oxopalmitoyl-CoA | cytoplasm | 1.1.1.35, 1.1.1.211 | PA1737 or faoA [PA3014] or PA3590 or PA1628 or PA5188 | -
KAT7: myristoyl-CoAacetylCoA C-myristoyltransferase | Myristoyl-CoA + Acetyl-CoA <-> 3-Oxopalmitoyl-CoA + CoA | cytoplasm | 2.3.1.16, 2.3.1.155 | pcaF [PA0228] or PA3589 or foaB [PA3013] or PA2940 | -
HACD6: (S)-3-Hydroxytetradecanoyl-CoANAD+ oxidoreductase | NAD + (S)-3-Hydroxytetradecanoyl-CoA <-> NADH + H+ + 3-Oxotetradecanoyl-CoA | cytoplasm | 1.1.1.35, 1.1.1.211 | PA1737 or faoA [PA3014] or PA3590 or PA1628 or PA5188 | -
KAT6: Lauroyl-CoAacetyl-CoA C-acyltransferase | Lauroyl-CoA + Acetyl-CoA <-> 3-Oxotetradecanoyl-CoA + CoA | cytoplasm | 2.3.1.16 | pcaF [PA0228] or PA3589 or foaB [PA3013] or PA2940 | -
HACD4: (S)-Hydroxydecanoyl-CoANAD+ oxidoreductase | NAD + (S)-Hydroxydecanoyl-CoA <-> NADH + H+ + 3-Oxodecanoyl-CoA | cytoplasm | 1.1.1.35, 1.1.1.211 | PA1737 or faoA [PA3014] or PA3590 or PA1628 or PA5188 | -
KAT4: Octanoyl-CoAacetyl-CoA C-acyltransferase | Octanoyl-CoA + Acetyl-CoA <-> 3-Oxodecanoyl-CoA + CoA | cytoplasm | 2.3.1.16 | pcaF [PA0228] or PA3589 or foaB [PA3013] or PA2940 | -
HACD2: (S)-Hydroxyhexanoyl-CoANAD+ oxidoreductase | NAD + (S)-Hydroxyhexanoyl-CoA <-> NADH + H+ + 3-Oxohexanoyl-CoA | cytoplasm | 1.1.1.35, 1.1.1.211 | PA1737 or faoA [PA3014] or PA3590 or PA1628 or PA5188 | -
KAT2: Acetyl-CoAacetyl-CoA C-acetyltransferase | Butyryl-CoA + Acetyl-CoA <-> 3-Oxohexanoyl-CoA + CoA | cytoplasm | 2.3.1.9, 2.3.1.16 | pcaF [PA0228] or PA3589 or atoB [PA2001] or foaB [PA3013] | -
HACD3: (S)-Hydroxyoctanoyl-CoANAD+ oxidoreductase | NAD + (S)-Hydroxyoctanoyl-CoA <-> NADH + H+ + 3-Oxooctanoyl-CoA | cytoplasm | 1.1.1.35, 1.1.1.211 | PA1737 or faoA [PA3014] or PA3590 or PA1628 or PA5188 | -
KAT3: Hexanoyl-CoAacetyl-CoA C-acyltransferase | Hexanoyl-CoA + Acetyl-CoA <-> 3-Oxooctanoyl-CoA + CoA | cytoplasm | 2.3.1.16 | pcaF [PA0228] or PA3589 or foaB [PA3013] or PA2940 | -
HODR8: (3R)-3-Hydroxyoctadecanoyl-[acyl-carrier-protein]:NADP+ oxidoreductase | H+ + NADPH + 3-Oxostearoyl-[acp] <-> NADP + (3R)-3-Hydroxyoctadecanoyl-[acyl-carrier protein] | cytoplasm | 1.1.1.330 | fabG [PA2967] | -
EAR181x: enoyl-[acyl-carrier-protein] reductase (NADH) (n-C18:1) | NADH + H+ + trans-3-cis-11-vacceoyl-[acyl-carrier protein] -> NAD + Octadecenoyl-ACP | cytoplasm | 1.3.1.9 | PA1828 or PA1649 | -
FACOAL140I: FACOAL140(ISO) | H+ + CoA + ATP + Fatty acid (Iso-C14:0) -> PPi + AMP + Iso C140 CoA C35H58N7O17P3S1 | cytoplasm | 6.2.1.3 | fadD1 [PA3299] or fadD2 [PA3300] or PA2557 or PA3924 or PA4198 | -
FACOAL150A: FACOAL150(anteiso) | H+ + CoA + ATP + Fatty acid (Anteiso-C15:0) -> PPi + AMP + Anteiso C150 CoA C36H60N7O17P3S1 | cytoplasm | 6.2.1.3 | fadD1 [PA3299] or fadD2 [PA3300] or PA2557 or PA3924 or PA4198 | -
FACOAL150I: FACOAL150(ISO) | H+ + CoA + ATP + Fatty acid (Iso-C15:0) -> PPi + AMP + Iso C150 CoA C36H60N7O17P3S1 | cytoplasm | 6.2.1.3 | fadD1 [PA3299] or fadD2 [PA3300] or PA2557 or PA3924 or PA4198 | -
FACOAL160I: FACOAL160(ISO) | H+ + CoA + ATP + Fatty acid (iso-C16:0) -> PPi + AMP + Iso C160 CoA C37H62N7O17P3S1 | cytoplasm | 6.2.1.3 | fadD1 [PA3299] or fadD2 [PA3300] or PA2557 or PA3924 or PA4198 | -
FACOAL170A: FACOAL170(anteiso) | H+ + CoA + ATP + Fatty acid (Anteiso-C17:0) -> PPi + AMP + Anteiso C170 CoA C38H64N7O17P3S1 | cytoplasm | 6.2.1.3 | fadD1 [PA3299] or fadD2 [PA3300] or PA2557 or PA3924 or PA4198 | -
FACOAL170I: FACOAL170(ISO) | H+ + CoA + ATP + Fatty acid (Iso-C17:0) -> PPi + AMP + Iso C170 CoA C38H64N7O17P3S1 | cytoplasm | 6.2.1.3 | fadD1 [PA3299] or fadD2 [PA3300] or PA2557 or PA3924 or PA4198 | -
FACOAL161: fatty-acid--CoA ligase (hexadecenoate), peroxisomal | H+ + CoA + ATP + hexadecenoate -> PPi + AMP + Hexadecenoyl-CoA | cytoplasm | 6.2.1.3 | fadD1 [PA3299] or fadD2 [PA3300] or PA2557 or PA3924 or PA4198 | -
FACOAL180: fatty-acid--CoA ligase (octadecanoate) | H+ + CoA + ATP + Octadecanoate (n-C18:0) -> PPi + AMP + strcoa | cytoplasm | 6.2.1.3 | fadD1 [PA3299] or fadD2 [PA3300] or PA2557 or PA3924 or PA4198 | -
FACOAL181: fatty-acid--CoA ligase (octadecenoate) | H+ + CoA + ATP + octadecenoate -> PPi + AMP + Octadecenoyl-CoA | cytoplasm | 6.2.1.3 | fadD1 [PA3299] or fadD2 [PA3300] or PA2557 or PA3924 or PA4198 | -
FAA1_2: fatty-acid--CoA ligase (tetradecanoate) | H+ + CoA + ATP + Myristic_acid -> Myristoyl-CoA + PPi + AMP | cytoplasm | 6.2.1.3 | fadD1 [PA3299] or fadD2 [PA3300] or PA2557 or PA3924 or PA4198 | -
ACOAD6f: acyl-CoA dehydrogenase (tetradecanoyl-CoA) | FAD + Myristoyl-CoA -> FADH2 + (2E)-Tetradecenoyl-CoA | cytoplasm | 1.3.3.6, 1.3.8.7, 1.3.8.8 | PA0879 or PA0506 or PA2550 | -
ECOAH6: (S)-3-Hydroxytetradecanoyl-CoA hydro-lyase | (S)-3-Hydroxytetradecanoyl-CoA <-> (2E)-Tetradecenoyl-CoA + H2O | cytoplasm | 4.2.1.17, 4.2.1.74 | PA4980 or PA1629 or PA3590 or PA4330 or PA5188 or PA0744 or moaA2 [PA1505] or PA1737 or faoA [PA3014] | -
FAA1_3: PalmitateCoA ligase (AMP-forming) | H+ + CoA + ATP + Palmitate -> Palmitoyl-CoA + PPi + AMP | cytoplasm | 6.2.1.3 | fadD1 [PA3299] or fadD2 [PA3300] or PA2557 or PA3924 or PA4198 | -
ACOAD7f: acyl-CoA dehydrogenase (hexadecanoyl-CoA) | FAD + Palmitoyl-CoA -> FADH2 + (2E)-Hexadecenoyl-CoA | cytoplasm | 1.3.3.6, 1.3.8.7, 1.3.8.8 | PA0879 or PA0506 or PA2550 | -
ECOAH7: (S)-3-Hydroxyhexadecanoyl-CoA hydro-lyase | (S)-3-Hydroxyhexadecanoyl-CoA <-> (2E)-Hexadecenoyl-CoA + H2O | cytoplasm | 4.2.1.17, 4.2.1.74 | PA4980 or PA1629 or PA3590 or PA4330 or PA5188 or PA0744 or moaA2 [PA1505] or PA1737 or faoA [PA3014] | -

Genes: PA0879, PA0506, PA2550, PA2552, PA1737, faoA, PA3590, PA1628, PA5188, fabG, PA1828, PA1649, gcdH, pcaF, PA3589, foaB, PA2940, fadD1, fadD2, PA2557, PA3924, PA4198, PA4980, PA1629, PA4330, PA0744, moaA2, atoB